85698.0 (lanl/friendlyNets): Glycerolipid metabolism
Organism: Achromobacter xylosoxidans
4 reactions and 13 genes.
The model file names no subsystems; reactions are grouped by the subsystem or pathway that their identifiers have in BiGG, VMH, KEGG or MetaCyc, so a group may be only a fragment of its pathway.

1. glycerol:NAD+ 2-oxidoreductase (rxn00762_c0), EC 1.1.1.6
   NAD + Glycerol <-> Glycerone + NADH + H+  (cytosol)
   Genes: WP_038504095.1

2. ATP:glycerol 3-phosphotransferase (rxn00615_c0), EC 2.7.1.30
   ATP + Glycerol -> ADP + H+ + Glycerol-3-phosphate  (cytosol)
   Genes: WP_112957762.1 or WP_006386932.1

3. Glycerol:NAD+ oxidoreductase (rxn00763_c0), EC 1.1.1.-, 1.1.1.1, 1.1.1.21
   NAD + Glycerol <-> NADH + H+ + D-Glyceraldehyde  (cytosol)
   Genes: WP_020926756.1 or I6I48_RS19880 or WP_112957153.1 or I6I48_RS05440 or WP_112957301.1

4. D-Glyceraldehyde:NAD+ oxidoreductase (rxn01286_c0), EC 1.2.1.3
   H2O + NAD + D-Glyceraldehyde -> NADH + 2 H+ + Glycerate  (cytosol)
   Genes: WP_006384406.1 or I6I48_RS17745 or WP_038503174.1 or WP_020926201.1 or WP_054516470.1

Genes: WP_038504095.1, WP_112957762.1, WP_006386932.1, WP_020926756.1, I6I48_RS19880, WP_112957153.1, I6I48_RS05440, WP_112957301.1, WP_006384406.1, I6I48_RS17745, WP_038503174.1, WP_020926201.1, WP_054516470.1